# 2-Oxocarboxylic acid metabolism - Pandoraea sp. NE5
KEGG pathway pann01210
Organism: Pandoraea sp. NE5 (Prokaryotes > Bacteria > Betaproteobacteria > Pandoraea)
Derived from the reference map by orthology, which does not show that the pathway is active here.
Class: Pathway map

## Valine/isoleucine biosynthesis, pyruvate => valine / 2-oxobutanoate => isoleucine (module M00019, complete in this genome)
1) Pyruvate => (S)-2-Acetolactate. (S)-2-Acetolactate + CO2 <=> 2 Pyruvate (R00226, EC 2.2.1.6). Catalysed by acetolactate synthase I/II/III large subunit: PanNE5_03800, ilvI (PanNE5_32510), PanNE5_35010; acetolactate synthase I/III small subunit: ilvH (PanNE5_32520).
2) (S)-2-Acetolactate <=> 3-Hydroxy-3-methyl-2-oxobutanoic acid (R05071, EC 1.1.1.86). Catalysed by ketol-acid reductoisomerase: ilvC (PanNE5_32530).
3) 3-Hydroxy-3-methyl-2-oxobutanoic acid => (R)-2,3-Dihydroxy-3-methylbutanoate. (R)-2,3-Dihydroxy-3-methylbutanoate + NADP+ <=> 3-Hydroxy-3-methyl-2-oxobutanoic acid + NADPH + H+ (R04440, EC 1.1.1.86). Catalysed by ketol-acid reductoisomerase: ilvC.
- Alternative to steps 2-3: (S)-2-Acetolactate => (R)-2,3-Dihydroxy-3-methylbutanoate. (R)-2,3-Dihydroxy-3-methylbutanoate + NADP+ <=> (S)-2-Acetolactate + NADPH + H+ (R04439, EC 1.1.1.86). Catalysed by ketol-acid reductoisomerase: ilvC.
4) (R)-2,3-Dihydroxy-3-methylbutanoate => 3-Methyl-2-oxobutanoic acid. (R)-2,3-Dihydroxy-3-methylbutanoate <=> 3-Methyl-2-oxobutanoic acid + H2O (R04441, EC 4.2.1.9). Catalysed by dihydroxy-acid dehydratase: ilvD1 (PanNE5_02710), ilvD (PanNE5_02720).
5) 3-Methyl-2-oxobutanoic acid <=> L-Valine. L-Valine + 2-Oxoglutarate <=> 3-Methyl-2-oxobutanoic acid + L-Glutamate (R01214, EC 2.6.1.42). Catalysed by branched-chain amino acid aminotransferase: ilvE (PanNE5_07800).
6) New starting compound: 2-Oxobutanoate => (S)-2-Aceto-2-hydroxybutanoate. Pyruvate + 2-Oxobutanoate <=> (S)-2-Aceto-2-hydroxybutanoate + CO2 (R08648, EC 2.2.1.6). Catalysed by acetolactate synthase I/II/III large subunit: PanNE5_03800, ilvI, PanNE5_35010; acetolactate synthase I/III small subunit: ilvH.
7) (S)-2-Aceto-2-hydroxybutanoate <=> (R)-3-Hydroxy-3-methyl-2-oxopentanoate (R05069, EC 1.1.1.86). Catalysed by ketol-acid reductoisomerase: ilvC.
8) (R)-3-Hydroxy-3-methyl-2-oxopentanoate => (R)-2,3-Dihydroxy-3-methylpentanoate. (R)-2,3-Dihydroxy-3-methylpentanoate + NADP+ <=> (R)-3-Hydroxy-3-methyl-2-oxopentanoate + NADPH + H+ (R05068, EC 1.1.1.86). Catalysed by ketol-acid reductoisomerase: ilvC.
9) (R)-2,3-Dihydroxy-3-methylpentanoate => (S)-3-Methyl-2-oxopentanoic acid. (R)-2,3-Dihydroxy-3-methylpentanoate <=> (S)-3-Methyl-2-oxopentanoic acid + H2O (R05070, EC 4.2.1.9). Catalysed by dihydroxy-acid dehydratase: ilvD1, ilvD.
10) (S)-3-Methyl-2-oxopentanoic acid <=> L-Isoleucine. L-Isoleucine + 2-Oxoglutarate <=> (S)-3-Methyl-2-oxopentanoic acid + L-Glutamate (R02199, EC 2.6.1.42). Catalysed by branched-chain amino acid aminotransferase: ilvE.

## Citrate cycle, first carbon oxidation, oxaloacetate => 2-oxoglutarate (module M00010, complete in this genome)
1) Oxaloacetate + Acetyl-CoA => Citrate. Citrate + CoA <=> Acetyl-CoA + H2O + Oxaloacetate (R00351, EC 2.3.3.1, 2.3.3.5). Catalysed by citrate synthase: PanNE5_03630, gltA (PanNE5_41830); 2-methylcitrate synthase: prpC (PanNE5_30820).
2) Citrate => Isocitrate. Citrate <=> cis-Aconitate + H2O (R01325, EC 4.2.1.3). Catalysed by aconitate hydratase 2 / 2-methylisocitrate dehydratase: acnB (PanNE5_13300); aconitate hydratase A / 2-methylisocitrate dehydratase: acnA (PanNE5_01480), citB_2 (PanNE5_41920). Then: Isocitrate <=> cis-Aconitate + H2O (R01900, EC 4.2.1.3). Catalysed by aconitate hydratase 2 / 2-methylisocitrate dehydratase: acnB; aconitate hydratase A / 2-methylisocitrate dehydratase: acnA, citB_2. Alternatively: Citrate <=> Isocitrate (R01324, EC 4.2.1.3). Catalysed by aconitate hydratase 2 / 2-methylisocitrate dehydratase: acnB; aconitate hydratase A / 2-methylisocitrate dehydratase: acnA, citB_2.
3) Isocitrate => 2-Oxoglutarate. Isocitrate + NADP+ <=> Oxalosuccinate + NADPH + H+ (R01899, EC 1.1.1.42). Catalysed by isocitrate dehydrogenase: icdA (PanNE5_24040), icd2 (PanNE5_28800). Then: Oxalosuccinate <=> 2-Oxoglutarate + CO2 (R00268, EC 1.1.1.42). Catalysed by isocitrate dehydrogenase: icdA, icd2. Alternatively: Isocitrate + NADP+ <=> 2-Oxoglutarate + CO2 + NADPH + H+ (R00267, EC 1.1.1.42). Catalysed by isocitrate dehydrogenase: icdA, icd2.

## Ornithine biosynthesis, glutamate => ornithine (module M00028, complete in this genome)
1) L-Glutamate => N-Acetyl-L-glutamate. Acetyl-CoA + L-Glutamate <=> CoA + N-Acetyl-L-glutamate (R00259, EC 2.3.1.1). Catalysed by glutamate N-acetyltransferase / amino-acid N-acetyltransferase: argJ (PanNE5_19870); amino-acid N-acetyltransferase: argA (PanNE5_40110).
2) N-Acetyl-L-glutamate => N-Acetyl-L-glutamate 5-phosphate. ATP + N-Acetyl-L-glutamate <=> ADP + N-Acetyl-L-glutamate 5-phosphate (R02649, EC 2.7.2.8). Catalysed by acetylglutamate kinase: argB (PanNE5_11580).
3) N-Acetyl-L-glutamate 5-phosphate => N-Acetyl-L-glutamate 5-semialdehyde. N-Acetyl-L-glutamate 5-semialdehyde + Orthophosphate + NADP+ <=> N-Acetyl-L-glutamate 5-phosphate + NADPH + H+ (R03443, EC 1.2.1.38). Catalysed by N-acetyl-gamma-glutamyl-phosphate reductase: argC (PanNE5_05810), argC2 (PanNE5_06450).
4) N-Acetyl-L-glutamate 5-semialdehyde => N-Acetylornithine. N-Acetylornithine + 2-Oxoglutarate <=> N-Acetyl-L-glutamate 5-semialdehyde + L-Glutamate (R02283, EC 2.6.1.11). Catalysed by acetylornithine/N-succinyldiaminopimelate aminotransferase: argD (PanNE5_24430).
5) N-Acetylornithine => L-Ornithine. N-Acetylornithine + H2O <=> Acetate + L-Ornithine (R00669, EC 3.5.1.16). Catalysed by acetylornithine deacetylase: PanNE5_33890. Alternatively: N-Acetylornithine + L-Glutamate <=> L-Ornithine + N-Acetyl-L-glutamate (R02282, EC 2.3.1.35). Catalysed by glutamate N-acetyltransferase / amino-acid N-acetyltransferase: argJ.

## Leucine biosynthesis, 2-oxoisovalerate => 2-oxoisocaproate (module M00432, complete in this genome)
1) 3-Methyl-2-oxobutanoic acid + Acetyl-CoA => alpha-Isopropylmalate. alpha-Isopropylmalate + CoA <=> Acetyl-CoA + 3-Methyl-2-oxobutanoic acid + H2O (R01213, EC 2.3.3.13). Catalysed by 2-isopropylmalate synthase: leuA_1 (PanNE5_07280), leuA_2 (PanNE5_32570).
2) alpha-Isopropylmalate => (2R,3S)-3-Isopropylmalate. alpha-Isopropylmalate <=> 2-Isopropylmaleate + H2O (R03968, EC 4.2.1.33). Catalysed by 3-isopropylmalate/(R)-2-methylmalate dehydratase large subunit: leuC (PanNE5_41820), PanNE5_43300; 3-isopropylmalate/(R)-2-methylmalate dehydratase small subunit: leuD (PanNE5_41800). Then: (2R,3S)-3-Isopropylmalate <=> 2-Isopropylmaleate + H2O (R04001, EC 4.2.1.33). Catalysed by 3-isopropylmalate/(R)-2-methylmalate dehydratase large subunit: leuC, PanNE5_43300; 3-isopropylmalate/(R)-2-methylmalate dehydratase small subunit: leuD.
3) (2R,3S)-3-Isopropylmalate => 4-Methyl-2-oxopentanoate. (2R,3S)-3-Isopropylmalate + NAD+ <=> (2S)-2-Isopropyl-3-oxosuccinate + NADH + H+ (R04426, EC 1.1.1.85). Catalysed by 3-isopropylmalate dehydrogenase: leuB (PanNE5_41790). Then: 4-Methyl-2-oxopentanoate + CO2 <=> (2S)-2-Isopropyl-3-oxosuccinate (R01652). Non-enzymatic.

## Isoleucine biosynthesis, pyruvate => 2-oxobutanoate (module M00535, partly present)
1) Pyruvate => (R)-2-Methylmalate. Reaction R07399. No gene is listed for this step.
2) (R)-2-Methylmalate => 2-Methylmaleate. (R)-2-Methylmalate <=> 2-Methylmaleate + H2O (R03896, EC 4.2.1.35). Catalysed by 3-isopropylmalate/(R)-2-methylmalate dehydratase large subunit: leuC, PanNE5_43300; 3-isopropylmalate/(R)-2-methylmalate dehydratase small subunit: leuD.
3) 2-Methylmaleate => D-erythro-3-Methylmalate. 2-Methylmaleate + H2O <=> D-erythro-3-Methylmalate (R03898, EC 4.2.1.35). Catalysed by 3-isopropylmalate/(R)-2-methylmalate dehydratase large subunit: leuC, PanNE5_43300; 3-isopropylmalate/(R)-2-methylmalate dehydratase small subunit: leuD.
4) D-erythro-3-Methylmalate => 2-Oxobutanoate. 2-Oxobutanoate + CO2 + NADH + H+ <=> D-erythro-3-Methylmalate + NAD+ (R00994, EC 1.1.1.85). Catalysed by 3-isopropylmalate dehydrogenase: leuB.

## Further reactions
- L-Aspartate => 4-Phospho-L-aspartate. ATP + L-Aspartate <=> ADP + 4-Phospho-L-aspartate (R00480, EC 2.7.2.4). Catalysed by aspartate kinase: PanNE5_41490.
- 4-Phospho-L-aspartate => L-Aspartate 4-semialdehyde. L-Aspartate 4-semialdehyde + Orthophosphate + NADP+ <=> 4-Phospho-L-aspartate + NADPH + H+ (R02291, EC 1.2.1.11). Catalysed by aspartate-semialdehyde dehydrogenase: asd (PanNE5_41780).
- 2-Oxoglutarate <=> L-Glutamate. L-Alanine + 2-Oxoglutarate <=> Pyruvate + L-Glutamate (R00258, EC 2.6.1.2). Catalysed by alanine-synthesizing transaminase: PanNE5_39570.
- 2-Oxoglutarate => Succinyl-CoA. 2-Oxoglutarate + CoA + NAD+ <=> Succinyl-CoA + CO2 + NADH + H+ (R08549, EC 1.2.1.105). Catalysed by 2-oxoglutarate dehydrogenase E1 component: sucA (PanNE5_33390); dihydrolipoyl dehydrogenase: odhL (PanNE5_33410), PanNE5_40870; 2-oxoglutarate dehydrogenase E2 component (dihydrolipoamide succinyltransferase): sucB (PanNE5_33400).
- 2-Oxoadipate => Glutaryl-CoA. 2-Oxoadipate + CoA + NAD+ <=> Glutaryl-CoA + CO2 + NADH + H+ (R01933, EC 1.2.1.-). Catalysed by dihydrolipoyl dehydrogenase: odhL, PanNE5_40870; 2-oxoglutarate dehydrogenase E2 component (dihydrolipoamide succinyltransferase): sucB.
- 2-Oxoadipate <=> L-2-Aminoadipate. L-2-Aminoadipate + 2-Oxoglutarate <=> 2-Oxoadipate + L-Glutamate (R01939, EC 2.6.1.39). Catalysed by 2-aminoadipate transaminase: PanNE5_07850, PanNE5_43030.
- Pyruvate => Acetyl-CoA. Pyruvate + CoA + NAD+ <=> Acetyl-CoA + CO2 + NADH + H+ (R00209, EC 1.2.1.104). Catalysed by pyruvate dehydrogenase E1 component: aceE (PanNE5_40900); dihydrolipoyl dehydrogenase: odhL, PanNE5_40870; pyruvate dehydrogenase E2 component (dihydrolipoyllysine-residue acetyltransferase): aceF (PanNE5_40890).
- 3-Methyl-2-oxobutanoic acid => 2-Methylpropanoyl-CoA. 3-Methyl-2-oxobutanoic acid + CoA + NAD+ <=> 2-Methylpropanoyl-CoA + CO2 + NADH + H+ (R01210, EC 1.2.1.25). Catalysed by dihydrolipoyl dehydrogenase: odhL, PanNE5_40870.
- 2-Oxobutanoate <=> (S)-2-Aminobutanoate. (S)-2-Aminobutanoate + 2-Oxoglutarate <=> 2-Oxobutanoate + L-Glutamate (R10991, EC 2.6.1.42). Catalysed by branched-chain amino acid aminotransferase: ilvE.
- (S)-3-Methyl-2-oxopentanoic acid => (S)-2-Methylbutanoyl-CoA. (S)-3-Methyl-2-oxopentanoic acid + CoA + NAD+ <=> (S)-2-Methylbutanoyl-CoA + CO2 + NADH + H+ (R03171, EC 1.2.1.25). Catalysed by dihydrolipoyl dehydrogenase: odhL, PanNE5_40870.
- alpha-Isopropylmalate => (2R,3S)-3-Isopropylmalate. (2R,3S)-3-Isopropylmalate <=> alpha-Isopropylmalate (R10170, EC 4.2.1.33). Catalysed by 3-isopropylmalate/(R)-2-methylmalate dehydratase large subunit: leuC, PanNE5_43300; 3-isopropylmalate/(R)-2-methylmalate dehydratase small subunit: leuD.
- (2R,3S)-3-Isopropylmalate => 4-Methyl-2-oxopentanoate. (2R,3S)-3-Isopropylmalate + NAD+ <=> 4-Methyl-2-oxopentanoate + CO2 + NADH + H+ (R10052, EC 1.1.1.85). Catalysed by 3-isopropylmalate dehydrogenase: leuB.
- 4-Methyl-2-oxopentanoate <=> L-Leucine. L-Leucine + 2-Oxoglutarate <=> 4-Methyl-2-oxopentanoate + L-Glutamate (R01090, EC 2.6.1.42). Catalysed by branched-chain amino acid aminotransferase: ilvE.
- 4-Methyl-2-oxopentanoate => 3-Methylbutanoyl-CoA. 4-Methyl-2-oxopentanoate + CoA + NAD+ <=> 3-Methylbutanoyl-CoA + CO2 + NADH + H+ (R01651, EC 1.2.1.25). Catalysed by dihydrolipoyl dehydrogenase: odhL, PanNE5_40870.
- L-Alanine <=> Pyruvate. L-Alanine + Glyoxylate <=> Pyruvate + Glycine (R00369, EC 2.6.1.44, 2.6.1.-). Catalysed by alanine-glyoxylate transaminase / serine-glyoxylate transaminase / serine-pyruvate transaminase: PanNE5_27380; 2-aminoadipate transaminase: PanNE5_07850, PanNE5_43030.
- 2-(2'-Methylthio)ethylmalic acid <=> 3-(2'-Methylthio)ethylmalic acid (R08620, EC 4.2.1.170). Catalysed by 3-isopropylmalate/(R)-2-methylmalate dehydratase large subunit: leuC, PanNE5_43300.
- Links 2-Oxo-5-methylthiopentanoic acid and Homomethionine. 2-Oxo-5-methylthiopentanoic acid + L-Amino acid <=> Homomethionine + 2-Oxo acid (R08622, EC 2.6.1.-). Catalysed by branched-chain amino acid aminotransferase: ilvE.
- 2-(3'-Methylthio)propylmalic acid <=> 3-(3'-Methylthio)propylmalic acid (R08624, EC 4.2.1.170). Catalysed by 3-isopropylmalate/(R)-2-methylmalate dehydratase large subunit: leuC, PanNE5_43300.
- Links 2-Oxo-6-methylthiohexanoic acid and Dihomomethionine. 2-Oxo-6-methylthiohexanoic acid + L-Amino acid <=> Dihomomethionine + 2-Oxo acid (R08626, EC 2.6.1.-). Catalysed by branched-chain amino acid aminotransferase: ilvE.
- 2-(4'-Methylthio)butylmalic acid <=> 3-(4'-Methylthio)butylmalic acid (R08628, EC 4.2.1.170). Catalysed by 3-isopropylmalate/(R)-2-methylmalate dehydratase large subunit: leuC, PanNE5_43300.
- 2-(5'-Methylthio)pentylmalic acid <=> 3-(5'-Methylthio)pentylmalic acid (R08634, EC 4.2.1.170). Catalysed by 3-isopropylmalate/(R)-2-methylmalate dehydratase large subunit: leuC, PanNE5_43300.
- 2-(6'-Methylthio)hexylmalic acid <=> 3-(6'-Methylthio)hexylmalic acid (R08641, EC 4.2.1.170). Catalysed by 3-isopropylmalate/(R)-2-methylmalate dehydratase large subunit: leuC, PanNE5_43300.
- 2-(7'-Methylthio)heptylmalic acid <=> 3-(7'-Methylthio)heptylmalic acid (R08645, EC 4.2.1.170). Catalysed by 3-isopropylmalate/(R)-2-methylmalate dehydratase large subunit: leuC, PanNE5_43300.

## Modules complete in this genome
- Valine/isoleucine biosynthesis, pyruvate => valine / 2-oxobutanoate => isoleucine (M00019)
- Ornithine biosynthesis, glutamate => ornithine (M00028)
- Citrate cycle, first carbon oxidation, oxaloacetate => 2-oxoglutarate (M00010)
- Citrate cycle, second carbon oxidation, 2-oxoglutarate => oxaloacetate (M00011)
- Leucine biosynthesis, 2-oxoisovalerate => 2-oxoisocaproate (M00432)
- Pyruvate oxidation, pyruvate => acetyl-CoA (M00307)
